# Nitrogen metabolism - Alteromonas sp. BL110
KEGG pathway alta00910
Organism: Alteromonas sp. BL110 (Prokaryotes > Bacteria > other Gammaproteobacteria > Alteromonas)
Projected from a reference pathway through KEGG orthologs, so not all of it need apply to this organism.
Only part of this genome's gene assignments is listed here.
Class: Metabolism > Energy metabolism

## Reactions
* Nitrite => Ammonia. Ammonia + 3 NAD+ + 2 H2O <=> Nitrite + 3 NADH + 3 H+ (R00787, EC 1.7.1.15). Catalysed by nitrite reductase (NADH) small subunit: nirD (D1814_04510).
* HCO3- + Cyanate => Carbamate. Cyanate + H+ + HCO3- <=> CO2 + Carbamate (R03546, EC 4.2.1.104). Catalysed by cyanate lyase: cynS (D1814_00655).
